Lipopolysaccharide biosynthesis in Yersinia pestis
Subsystem of 632.0 (lanl/friendlyNets), a genome-scale metabolic model of Yersinia pestis. It holds 19 reactions and 17 genes.
The model file names no subsystems; reactions are grouped by the subsystem or pathway that their identifiers have in BiGG, VMH, KEGG or MetaCyc, so a group may be only a fragment of its pathway.

- H2O + Phosphoenolpyruvate + D-Arabinose5-phosphate → 3-Deoxy-D-manno-octulosonate8-phosphate + Phosphate in the cytosol. phosphoenolpyruvate:D-arabinose-5-phosphate C-(1-carboxyvinyl)transferase (phosphate-hydrolysing, 2-carboxy-2-oxoethyl-forming) (EC 2.5.1.55, 4.1.2.16), encoded by AJJ40799.1.
- H2O + 3-Deoxy-D-manno-octulosonate8-phosphate → KDO + Phosphate in the cytosol. 3-Deoxy-D-manno-octulosonate-8-phosphate 8-phosphohydrolase (EC 3.1.3.45), encoded by AJJ38370.1.
- CTP + KDO → CMP-KDO + PPi + H+ in the cytosol. CTP:3-deoxy-D-manno-octulosonate cytidylyltransferase (EC 2.7.7.38), encoded by AJJ38349.1.
- KDO-lipid IV(A) + CMP-KDO ⇌ kdo2-lipid iva + CMP + H+ in the cytosol. CMP-3-deoxy-D-manno-oct-2-ulosonate:(KDO)-lipid IVA 3-deoxy-D-manno-oct-2-ulosonate transferase (EC 2.4.99.13), encoded by AJJ39694.1.
- kdo2-lipid iva + Dodecanoyl-ACP → Lauroyl-KDO2-lipid IV(A) + ACP in the cytosol. Endotoxin Synthesis (lauroyl transferase) (EC 2.3.1.-, 2.3.1.241), no gene assigned.
- Lauroyl-KDO2-lipid IV(A) + Myristoyl-ACP → kdo2-lipid a + ACP in the cytosol. Endotoxin Synthesis (myristoyl transferase) (EC 2.3.1.-), encoded by AJJ41671.1.
- CMP-KDO + Lipid IV(A) ⇌ CMP + H+ + KDO-lipid IV(A) in the cytosol. CMP-3-deoxy-D-manno-oct-2-ulosonate:lipid IVA 3-deoxy-D-manno-oct-2-ulosonate transferase (EC 2.4.99.12), encoded by AJJ39694.1.
- Sedoheptulose7-phosphate ⇌ D-Glycero-D-manno-heptose7-phosphate in the cytosol. D-glycero-beta-D-manno-heptose-7-phosphate aldose-ketose-isomerase (EC 5.3.1.28), encoded by AJJ39504.1.
- D-Glycero-D-manno-heptose7-phosphate + ATP → D-Glycero-D-manno-heptose1-7-bisphosphate + ADP + H+ in the cytosol. ATP:D-glycero-beta-D-manno-heptose 7-phosphate 1-phosphotransferase (EC 2.7.1.167), encoded by AJJ40155.1 or AJJ40155.1.
- H2O + D-Glycero-D-manno-heptose1-7-bisphosphate → D-Glycero-D-manno-heptose1-phosphate + Phosphate in the cytosol. D-glycero-beta-D-manno-heptose 1,7-bisphosphate 7-phosphohydrolase (EC 3.1.3.82), encoded by AJJ40979.1.
- ATP + D-Glycero-D-manno-heptose1-phosphate → ADP-D-glycero-D-manno-heptose + PPi in the cytosol. ATP:D-glycero-beta-D-manno-heptose 1-phosphate adenylyltransferase (EC 2.7.7.70), encoded by AJJ40155.1 or AJJ40155.1.
- ADP-D-glycero-D-manno-heptose ⇌ ADP-L-glycero-D-manno-heptose in the cytosol. ADP-D-glycero-D-manno-heptose 6-epimerase (EC 5.1.3.20), encoded by AJJ41183.1.
- UDP-N-acetylglucosamine + H+ + HMA → UDP-3-O-(beta-hydroxymyristoyl)-N-acetylglucosamine + ACP in the cytosol. (R)-3-Hydroxytetradecanoly-[acyl-carrier-protein]:UDP-N-acetyl-glucosamine 3-O-(3-hydroxytetradecanoyl)transferase (EC 2.3.1.129), encoded by AJJ41782.1 or AJJ40916.1 or AJJ38776.1.
- UDP-3-O-(beta-hydroxymyristoyl)-N-acetylglucosamine + H2O ⇌ Acetate + UDP-3-O-(beta-hydroxymyristoyl)-D-glucosamine in the cytosol. UDP-3-O-[(3R)-3-hydroxymyristoyl]-N-acetylglucosamine amidohydrolase (EC 3.5.1.108), encoded by AJJ38124.1.
- UDP-3-O-(beta-hydroxymyristoyl)-D-glucosamine + HMA → UDP-2,3-bis(3-hydroxytetradecanoyl)glucosamine + ACP in the cytosol. (3R)-3-hydroxymyristoyl-[acyl-carrier protein]:UDP-3-O-[(3R)-3-hydroxymyristoyl]-alpha-D-glucosamine N-acetyltransferase (EC 2.3.1.191), encoded by AJJ38514.1.
- UDP-2,3-bis(3-hydroxytetradecanoyl)glucosamine + Lipid X ⇌ UDP + Lipid A disaccharide in the cytosol. UDP-2,3-bis(3-hydroxytetradecanoyl)glucosamine:2,3-bis-(3-hydroxytetradecanoyl)-alpha-D-glucosaminyl-1-phosphate 2,3-bis(3-hydroxytetradecanoyl)-glucosaminyltransferase (EC 2.4.1.182), encoded by AJJ40677.1.
- Lipid A disaccharide + ATP → Lipid IV(A) + ADP + H+ in the cytosol. ATP:2,3,2',3'-tetrakis(3-hydroxytetradecanoyl)-D-glucosaminyl-beta-D-1,6-glucosaminyl-alpha-phosphate 4-O'-phosphotransferase (EC 2.7.1.130), encoded by AJJ41266.1.
- H2O + UDP-2,3-bis(3-hydroxytetradecanoyl)glucosamine → 2 H+ + UMP + Lipid X in the cytosol. UDP-2,3-bis[(3R)-3-hydroxymyristoyl]-alpha-D-glucosamine 2,3-bis[(3R)-3-hydroxymyristoyl]-beta-D-glucosaminyl 1-phosphate phosphohydrolase (EC 3.6.1.54), encoded by AJJ38150.1.
- Sedoheptulose7-phosphate ⇌ (5R)-5-[(1R)-1-hydroxy-2-(phosphonatooxy)ethyl]-alpha-D-lyxopyranose in the cytosol. D-glycero-alpha-D-manno-heptose 7-phosphate aldose-ketose-isomerase (EC 5.3.1.28), encoded by AJJ39504.1.